AGORA2 Prevotella oralis HGA0225: Citric acid cycle
Organism: Prevotella oralis HGA0225
16 reactions and 17 genes.
Reactions are grouped by the subsystem they have in other AGORA2 strains.

- Citrate <-> cis-Aconitate + H2O in the cytoplasm. aconitase (half-reaction A, Citrate hydro-lyase) (EC 4.2.1.3), no gene assigned.
- cis-Aconitate + H2O <-> Isocitrate in the cytoplasm. aconitase (half-reaction B, Isocitrate hydro-lyase) (EC 4.2.1.3), no gene assigned.
- Isocitrate + NADP+ <-> 2-Oxoglutarate + CO2 + NADPH in the cytoplasm. isocitrate dehydrogenase (NADP) (EC 1.1.1.42), no gene assigned.
- CO2 + Reduced ferredoxin + Succinyl-CoA <-> 2-Oxoglutarate + CoA + Oxidized ferredoxin + H+ in the cytoplasm. 2-oxoglutarate synthase (rev) (EC 1.2.7.3), encoded by HMPREF1475_RS07135 or HMPREF1475_RS10235 or HMPREF1475_RS10245 or HMPREF1475_RS07140 or HMPREF1475_RS10240 or HMPREF1475_RS10230.
- FADH2 + Ubiquinone-8 <-> FAD + Ubiquinol-8 in the cytoplasm. succinate dehyrdogenase (EC 1.3.99.1), encoded by HMPREF1475_RS07535 and HMPREF1475_RS07540.
- Fumarate + Menaquinol 8 -> Menaquinone 8 + Succinate in the cytoplasm. fumarate reductase (EC 1.3.99.1), encoded by 1203550.3.1628_22.peg or 1203550.3.1629_23.peg.
- Menaquinone 8 + Succinate -> Fumarate + Menaquinol 8 in the cytoplasm. succinate dehydrogenase (irreversible) (menaquinone8), encoded by 1203550.3.1627_32.peg.
- 2-Demethylmenaquinol 8 + Fumarate -> 2-Demethylmenaquinone 8 + Succinate in the cytoplasm. fumarate reductase (EC 1.3.99.1), encoded by 1203550.3.1628_22.peg or 1203550.3.1629_23.peg.
- FAD + Succinate <-> FADH2 + Fumarate in the cytoplasm. succinate dehydrogenase (EC 1.3.5.2), no gene assigned.
- Fumarate + Ubiquinol-8 -> Ubiquinone-8 + Succinate in the cytoplasm. fumarate reductase (EC 1.3.99.1), no gene assigned.
- Ubiquinone-8 + Succinate -> Fumarate + Ubiquinol-8 in the cytoplasm. succinate dehydrogenase (irreversible) (EC 1.3.5.2), encoded by 1203550.3.1627_32.peg.
- Fumarate + H2O <-> L-malate in the cytoplasm. Fumarase (EC 4.2.1.2), encoded by 1203550.3.2054_35.peg.
- L-malate + NAD+ <-> H+ + NADH + Oxaloacetate in the cytoplasm. Malate Dehydrogenase (EC 1.1.1.299, 1.1.1.37), encoded by 1203550.3.1126_38.peg.
- ATP + Oxaloacetate -> ADP + CO2 + Phosphoenolpyruvate in the cytoplasm. phosphoenolpyruvate carboxykinase (EC 4.1.1.49), encoded by 1203550.3.1541_20.peg.
- L-malate + NAD+ -> CO2 + NADH + Pyruvate in the cytoplasm. malic enzyme (NAD) (EC 1.1.1.38), encoded by HMPREF1475_RS10575.
- ATP + CoA + Succinate <-> ADP + phosphate + Succinyl-CoA in the cytoplasm. succinyl-CoA synthetase (ADP-forming) (EC 6.2.1.5), encoded by 1203550.3.1370_20.peg or 1203550.3.1371_21.peg.